Methionine Metabolism in Finegoldia magna ATCC 29328
Subsystem of Finegoldia magna ATCC 29328 (cgj-tang/MAMBO_MCMC_run), a genome-scale metabolic model of Finegoldia magna ATCC 29328. It holds 5 reactions and 3 genes.
The model file names no subsystems; reactions are grouped by the subsystem or pathway that their identifiers have in BiGG, VMH, KEGG or MetaCyc, so a group may be only a fragment of its pathway.

reaction | equation | compartment | EC | gene rule | PMID
METAT: methionine adenosyltransferase | ATP + Water + L-methionine -> S-Adenosyl-L-methionine + hydrogenphosphate + Diphosphate | cytosol | 1.1.1.40 | g.927.peg.685 | -
RHCCE: S-ribosylhomocysteine cleavage enzyme | S-Ribosyl-L-homocysteine -> 4,5-dihydroxy-2,3-pentanedione + L-homocysteine | cytosol | 4.4.1.21 | g.927.peg.1557 | -
CYSTS: cystathionine beta-synthase | L-homocysteine + L-serine -> L-cystathionine + Water | cytosol | 4.2.1.22 | - | -
CYSTGL: cystathionine g-lyase | L-cystathionine + Water -> 2-Oxobutanoate + L-cysteine + Ammonium | cytosol | 4.4.1.1 | - | -
CYSTL: cystathionine b-lyase | L-cystathionine + Water -> L-homocysteine + Ammonium + pyruvate | cytosol | 4.4.1.8 | 334413.6.peg.1684 | -